Pseudomonas_SEED_model (davidarturolr/BCOM4102): genome-scale metabolic model of an organism or community that the file does not name
File Contig1_12D.sbml in the GitHub repository davidarturolr/BCOM4102.

The model has 1559 reactions, 1701 metabolites and 1082 genes. Metabolites by compartment: cytosol_0 1507, extracellular_0 194.
The model file names no subsystems; reactions are grouped by the subsystem or pathway that their identifiers have in BiGG, VMH, KEGG or MetaCyc, so a group may be only a fragment of its pathway.

Subsystems (reactions, genes):
- Reactions with no subsystem: 409, 353
- Transport: 112, 169
- Exchange and demand reactions: 100, 0
- Purine metabolism: 59, 61
- Pyrimidine metabolism: 41, 42
- Arginine and proline metabolism: 36, 56
- Porphyrin and chlorophyll metabolism: 30, 23
- Glycine, serine and threonine metabolism: 28, 66
- Valine, leucine and isoleucine degradation: 23, 34
- Fatty acid biosynthesis: 23, 19
- Glycolysis / Gluconeogenesis: 22, 44
- Phenylalanine, tyrosine and tryptophan biosynthesis: 21, 30
- Histidine metabolism: 20, 34
- Glyoxylate and dicarboxylate metabolism: 19, 30
- Cysteine and methionine metabolism: 18, 29
- Fatty acid elongation: 18, 19
- Alanine, aspartate and glutamate metabolism: 18, 42
- Lipopolysaccharide biosynthesis: 18, 13
- Pentose phosphate pathway: 17, 19
- Pantothenate and CoA biosynthesis: 15, 15
- Amino sugar and nucleotide sugar metabolism: 14, 16
- Pyruvate metabolism: 13, 17
- Terpenoid backbone biosynthesis: 13, 8
- Nicotinate and nicotinamide metabolism: 13, 21
- Tyrosine metabolism: 13, 19
- Fatty Acid Degradation: 13, 31
- Ubiquinone and other terpenoid-quinone biosynthesis: 13, 25
- Folate biosynthesis: 12, 14
- Lysine degradation: 12, 14
- Vitamin B6 metabolism: 12, 12
- Citrate cycle (TCA cycle): 11, 17
- Benzoate degradation: 10, 18
- Fructose and mannose metabolism: 10, 12
- Propanoate metabolism: 10, 11
- Tryptophan metabolism: 10, 11
- Biosynthesis of unsaturated fatty acids: 10, 1
- One carbon pool by folate: 10, 8
- beta-Alanine metabolism: 9, 28
- Riboflavin metabolism: 9, 11
- Phenylalanine metabolism: 9, 20
- Glycerophospholipid metabolism: 9, 13
- Starch and sucrose metabolism: 9, 7
- Glutathione metabolism: 8, 14
- Valine, leucine and isoleucine biosynthesis: 8, 7
- Inositol phosphate metabolism: 8, 12
- Peptidoglycan biosynthesis: 7, 5
- Streptomycin biosynthesis: 7, 8
- Pentose and glucuronate interconversions: 7, 13
- Primary bile acid biosynthesis: 7, 9
- Thiamine metabolism: 7, 6
- Lysine biosynthesis: 7, 7
- Retinol metabolism: 7, 12
- Naphthalene degradation: 7, 11
- Chlorocyclohexane and chlorobenzene degradation: 6, 4
- Aminobenzoate degradation: 6, 7
- Anthocyanin biosynthesis: 6, 1
- Phenylpropanoid biosynthesis: 5, 2
- Ascorbate and aldarate metabolism: 4, 4
- Geraniol degradation: 4, 6
- Carbon fixation in photosynthetic organisms: 4, 4
- D-Glutamine and D-glutamate metabolism: 4, 6
- Isoquinoline alkaloid biosynthesis: 4, 2
- Taurine and hypotaurine metabolism: 4, 5
- Limonene and pinene degradation: 3, 3
- Ether lipid metabolism: 3, 2
- Methane metabolism: 3, 4
- alpha-Linolenic acid metabolism: 3, 4
- Phosphonate and phosphinate metabolism: 3, 4
- Nitrogen metabolism: 3, 2
- Steroid biosynthesis: 3, 2
- Flavone and flavonol biosynthesis: 3, 2
- Galactose metabolism: 3, 8
- Butanoate metabolism: 3, 12
- Sulfur metabolism: 3, 5
- Polycyclic aromatic hydrocarbon degradation: 3, 3
- Chloroalkane and chloroalkene degradation: 3, 11
- Drug metabolism - cytochrome P450: 3, 9
- Toluene degradation: 3, 6
- Synthesis and degradation of ketone bodies: 3, 4
- Glycerolipid metabolism: 3, 21
- Caprolactam degradation: 2, 2
- glycerol-3-phosphate to cytochrome bo oxidase electron transfer: 2, 2
- Fluorobenzoate degradation: 2, 1
- Carbon fixation pathways in prokaryotes: 2, 6
- Cyanoamino acid metabolism: 2, 3
- Monoterpenoid biosynthesis: 2, 2
- catechol degradation to beta-ketoadipate: 2, 2
- Arachidonic acid metabolism: 2, 3
- D-Arginine and D-ornithine metabolism: 2, 4
- superpathway of chorismate metabolism: 2, 4
- Lipid A-core biosynthesis (E. coli K-12): 2, 1
- Selenocompound metabolism: 2, 2
- Biotin metabolism: 2, 2
- adenosylcobalamin biosynthesis II (aerobic): 2, 1
- D-Alanine metabolism: 2, 2
- aerobic respiration I (cytochrome c): 2, 6
- Zeatin biosynthesis: 2, 1
- long-chain fatty acid activation: 2, 8
- Drug metabolism - other enzymes: 2, 2
- Biosynthesis of siderophore group nonribosomal peptides: 1, 6
- superpathway of purines degradation in plants: 1, 2
- homospermidine biosynthesis: 1, 1
- (aminomethyl)phosphonate degradation: 1, 1
- Sphingolipid metabolism: 1, 1
- kievitone detoxification: 1, 1
- Tropane, piperidine and pyridine alkaloid biosynthesis: 1, 1
- anaerobic aromatic compound degradation (Thauera aromatica): 1, 1
- pyruvate fermentation to opines: 1, 2
- Flavonoid biosynthesis: 1, 1
- Steroid degradation: 1, 1
- L-proline biosynthesis II (from arginine): 1, 1
- fructan biosynthesis: 1, 2
- Steroid hormone biosynthesis: 1, 1
- glycerol degradation I: 1, 1
- Xylene degradation: 1, 1
- citrate lyase activation: 1, 1
- superpathway of phospholipid biosynthesis I (bacteria): 1, 1
- Clavulanic acid biosynthesis: 1, 1
- acetyl-CoA fermentation to butanoate II: 1, 1
- Bisphenol degradation: 1, 1
- Lipoic acid metabolism: 1, 1
- Indole alkaloid biosynthesis: 1, 2
- superoxide radicals degradation: 1, 2
- choline-O-sulfate degradation: 1, 1
- TCA cycle VII (acetate-producers): 1, 2
- rubber biosynthesis: 1, 1
- sophoraflavanone G biosynthesis: 1, 1
- formaldehyde oxidation II (glutathione-dependent): 1, 1
- heterolactic fermentation: 1, 1
- superpathway of phospholipid biosynthesis II (plants): 1, 1
- ATP biosynthesis: 1, 6
- Stilbenoid, diarylheptanoid and gingerol biosynthesis: 1, 1
- Isoflavonoid biosynthesis: 1, 1
- L-carnitine degradation II: 1, 1
- superpathway of methylglyoxal degradation: 1, 1
- L-methionine degradation II: 1, 1
- acetoin degradation: 1, 3
- L-carnitine degradation I: 1, 1
- Metabolism of xenobiotics by cytochrome P450: 1, 9
- Glycosphingolipid biosynthesis - ganglio series: 1, 1
- pyruvate fermentation to hexanol (engineered): 1, 2
- L-lysine biosynthesis V: 1, 2
- Sesquiterpenoid and triterpenoid biosynthesis: 1, 1
- Atrazine degradation: 1, 2
- superpathway of cytosolic glycolysis (plants), pyruvate dehydrogenase and TCA cycle: 1, 5
- Styrene degradation: 1, 4
- Polyketide sugar unit biosynthesis: 1, 2
- L-cysteine degradation III: 1, 1
- pentose phosphate pathway (oxidative branch) I: 1, 2
- 2'-deoxymugineic acid phytosiderophore biosynthesis: 1, 1
- superpathway of (Kdo)2-lipid A biosynthesis: 1, 0

Biomass reaction GramNegativeBiomass auto biomass: 0.0160207 dATP + 0.00309647 CoA + 0.00309647 FAD + 0.0160207 dGTP + 0.0472019 L-Tryptophan + 0.00309647 S-Adenosyl-L-methionine + 0.00309647 Calomide + 0.352233 L-Valine + 0.184355 L-Proline + 0.200831 L-Aspartate + 0.00309647 Menaquinone 8 + 0.00309647 Mn2+ + 0.010648 Diisoheptadecanoylphosphatidylglycerol + 0.0908319 UTP + 0.00309647 Putrescine + 0.00309647 10-Formyltetrahydrofolate + 0.0841036 CTP + 0.0160207 TTP + 40.1102 ATP + 0.010648 Dianteisoheptadecanoylphosphatidylethanolamine + 0.010648 Dianteisoheptadecanoylphosphatidylglycerol + 0.00309647 GSH + 0.00309647 Heme + 35.5403 H2O + 0.246697 L-Arginine + 0.010648 Isoheptadecanoylcardiolipin (B. subtilis) + 0.0792636 L-Histidine + 0.00309647 Co2+ + 0.120677 L-Tyrosine + 0.010648 Diisoheptadecanoylphosphatidylethanolamine + 0.211073 L-Threonine + Protein biosynthesis + 0.154519 L-Phenylalanine + DNA replication + 0.375389 L-Leucine + 0.00309647 Ubiquinone-8 + 0.135407 GTP + 0.200831 L-Asparagine + 0.0250106 core oligosaccharide lipid A + 0.179456 L-Serine + 0.00309647 Mg + 0.010648 phosphatidylethanolamine dioctadecanoyl + 0.00309647 Siroheme + 0.00309647 fe3 + 0.0761465 L-Cysteine + 0.00309647 NADP + 0.285438 L-Lysine + 0.241799 L-Isoleucine + 0.427934 L-Alanine + 0.00309647 Cu2+ + 0.00309647 TPP + 0.00309647 NAD + 0.50987 Glycine + 0.00309647 Pyridoxal phosphate + 0.00309647 Cl- + 0.00309647 K+ + 0.0160207 dCTP + 0.00309647 Fe2+ + 0.0250106 Peptidoglycan polymer (n subunits) + 0.00309647 ACP + 0.00309647 Zn2+ + 0.00309647 Riboflavin + 0.00309647 Sulfate + 0.219088 L-Glutamate + 0.00309647 Ca2+ + 0.010648 Phosphatidylglycerol dioctadecanoyl + 0.00309647 5-Methyltetrahydrofolate + 0.00309647 2-Demethylmenaquinone 8 + 0.219088 L-Glutamine + 0.00309647 Spermidine + 0.127801 L-Methionine + 0.00309647 Tetrahydrofolate + 0.010648 Stearoylcardiolipin (B. subtilis) + RNA transcription + 0.010648 Anteisoheptadecanoylcardiolipin (B. subtilis) + 0.0250106 Bactoprenyl diphosphate => 0.00309647 Dimethylbenzimidazole + 0.484601 PPi + Biomass + 0.0250106 Peptidoglycan polymer (n-1 subunits) + 0.00309647 apo-ACP + 0.00309647 Cobinamide + 39.9969 Phosphate + 40 ADP + 40 H+